One subsystem of Model Exported from COBRA Toolbox (emilpaulitz/PCM), a genome-scale metabolic model of Arabidopsis thaliana: 6 reactions and 9 genes.

1. 1-deoxy-D-xylulose-5-phosphate_isomeroreductase, EC 1.1.1.267
   Nicotinamide adenine dinucleotide phosphate + 2-C-Methyl-D-erythritol_4-phosphate ⇌ Nicotinamide adenine dinucleotide phosphate - reduced + H+, proton + 1-Deoxy-D-xylulose_5-phosphate  (chloroplast)
   Genes: HHK36_015580 or lcl_JABCRI010000010.1_prot_KAF8399710.1_1079
   Rhea 13717, 13718; KEGG R05688; MetaNetX MNXR153413

2. 1-deoxy-D-xylulose-5-phosphate_synthase, EC 2.2.1.7
   Pyruvate + H+, proton + Glyceraldehyde 3-phosphate → CO2, carbon dioxide + 1-Deoxy-D-xylulose_5-phosphate  (chloroplast)
   Genes: HHK36_003896 or HHK36_030775 or lcl_JABCRI010000020.1_prot_KAF8387946.1_378
   Rhea 12605, 12606; KEGG R05636; MetaNetX MNXR153417

3. 2-C-methyl-D-erythritol 4-phosphate cytidylyltransferase, EC 2.7.7.60
   Cytidine triphosphate + H+, proton + 2-C-Methyl-D-erythritol_4-phosphate ⇌ Diphosphate, Pyrophosphate + 4-Cytidine_5-diphospho-2-C-methyl-D-erythritol  (chloroplast)
   Rhea 13429, 13430; KEGG R05633; MetaNetX MNXR153215

4. CDP-ME_kinase, EC 2.7.1.148
   Adenosine 5-triphosphate + 4-Cytidine_5-diphospho-2-C-methyl-D-erythritol → Adenosine 5-diphosphate + H+, proton + 2-Phospho-4-cytidine_5-diphospho-2-C-methyl-D-erythritol  (chloroplast)
   Genes: HHK36_011679
   Rhea 18437, 18438; KEGG R05634; MetaNetX MNXR153163

5. (E)-4-hydroxy-3-methylbut-2-enyl-diphosphate synthase, EC 1.17.7.1
   H+, proton + 2 Reduced ferredoxin + 2-C-Methyl-D-erythritol 2 4-cyclodiphosphate → H2O, water + 2 Oxidized ferredoxin + [PR0101] 1-Hydroxy-2-methyl-2-butenyl_4-diphosphate  (chloroplast)
   Genes: HHK36_010832 or lcl_JABCRI010000001.1_prot_KAF8412604.1_557 or lcl_JABCRI010000007.1_prot_KAF8402742.1_294
   KEGG R08689; MetaNetX MNXR196167

6. dimethylallyltranstransferase_d0, EC 2.5.1.1
   [PR0101] Isopentenyl_diphosphate + Dimethylallyl_diphosphate → Diphosphate, Pyrophosphate + Geranyl_diphosphate  (chloroplast)
   Rhea 22408, 22409; KEGG R01658; MetaNetX MNXR97512

Subsystem: terpenoid backbone biosynthesis, MEP/DOXP pathway